Ubiquinone and other terpenoid-quinone biosynthesis in Desulfolucanica intricata
Subsystem of 1285191.0 (lanl/friendlyNets), a genome-scale metabolic model of Desulfolucanica intricata. It holds 16 reactions and 10 genes.
The model file names no subsystems; reactions are grouped by the subsystem or pathway that their identifiers have in BiGG, VMH, KEGG or MetaCyc, so a group may be only a fragment of its pathway.

- 2-Oxoglutarate + L-Tyrosine <-> L-Glutamate + p-hydroxyphenylpyruvate in the cytosol. L-Tyrosine:2-oxoglutarate aminotransferase (EC 2.6.1.1, 2.6.1.5, 2.6.1.57), encoded by WP_066637148.1 or WP_066635794.1 or WP_066635794.1 or WP_066635794.1 or WP_066634097.1 or WP_066638779.1.
- Futalosine + H2O <-> Dehypoxanthine futalosine + HYXN in the cytosol. futalosine ribohydrolase (EC 3.2.2.26), encoded by WP_066638798.1.
- S-Adenosyl-L-methionine + Dehypoxanthine futalosine <-> Cyclic de-hypoxanthine futalosine + L-Methionine + H+ + 5'-Deoxyadenosine in the cytosol. dehypoxanthine futalosine:S-adenosyl-L-methionine oxidoreductase (cyclizing) (EC 1.21.98.1, 1.21.99.2), encoded by WP_066636223.1.
- H2O + S-Adenosyl-L-methionine + 3-[(1-Carboxyethenyl)oxy]benzoic acid <-> 3-{3-[(2R,3S,4R,5R)-5-(6-amino-9H-purin-9-yl)-3,4-dihydroxytetrahydrofuran-2-yl]propanoyl}benzoate + L-Methionine + H+ + H2CO3 in the cytosol. S-adenosyl-L-methionine:3-[(1-carboxyvinyl)-oxy]benzoate adenosyltransferase (bicarbonate-hydrolysing, 6-amino-6-deoxyfutalosine-forming) (EC 2.5.1.120), encoded by WP_066636227.1.
- 2-Octaprenylphenol + NADPH + O2 + H+ -> 2-Octaprenyl-6-hydroxyphenol + H2O + NADP in the cytosol. rxn03394 (EC 1.14.13.-), encoded by WP_174520465.1.
- Chorismate <-> 3-[(1-Carboxyethenyl)oxy]benzoic acid + H2O in the cytosol. chorismate hydro-lyase (3-[(1-carboxyvinyl)oxy]benzoate-forming) (EC 4.2.1.151), encoded by WP_066636225.1.
- Chorismate -> 4-Hydroxybenzoate + Pyruvate in the cytosol. chorismate pyruvate-lyase (4-hydroxybenzoate-forming) (EC 4.1.3.40), no gene assigned.
- 4-Hydroxybenzoate + Farnesylfarnesylgeraniol -> 3-Octaprenyl-4-hydroxybenzoate + PPi + H+ in the cytosol. all-trans-octaprenyl-diphosphate:4-hydroxybenzoate 3-octaprenyltransferase (EC 2.5.1.-, 2.5.1.39), no gene assigned.
- Chorismate -> Isochorismate in the cytosol. Chorismate hydroxymutase (EC 5.4.4.2, 5.4.99.6), no gene assigned.
- Isochorismate + 2-Oxoglutarate + H+ -> CO2 + 2-Succinyl-5-enolpyruvyl-6-hydroxy-3-cyclohexene-1-carboxylate in the cytosol. 2-succinyl-5-enolpyruvyl-6-hydroxy-3-cyclohexene-1-carboxylate synthase (EC 2.2.1.9), no gene assigned.
- 2-Succinyl-5-enolpyruvyl-6-hydroxy-3-cyclohexene-1-carboxylate -> SHCHC + Pyruvate in the cytosol. 2-succinyl-6-hydroxy-2,4-cyclohexadiene-1-carboxylate synthase (EC 4.2.99.20), no gene assigned.
- SHCHC -> H2O + Succinylbenzoate in the cytosol. (1R,6R)-6-hydroxy-2-succinylcyclohexa-2,4-diene-1-carboxylate hydrolyase (2-succinylbenzoate-forming) (EC 4.2.1.113), no gene assigned.
- Succinylbenzoate + ATP + CoA -> PPi + AMP + H+ + Succinylbenzoyl-CoA in the cytosol. O-Succinylbenzoate:CoA ligase (AMP-forming) (EC 6.2.1.26), no gene assigned.
- 2-Octaprenyl-6-methoxyphenol + NADPH + O2 -> H2O + NADP + H+ + 2-Octaprenyl-6-methoxy-1,4-benzoquinone in the cytosol. rxn03396 (EC 1.14.13.-), no gene assigned.
- 2-Octaprenyl-6-methoxy-1,4-benzoquinone + S-Adenosyl-L-methionine -> 2-Octaprenyl-3-methyl-6-methoxy-1,4-benzoquinone + S-Adenosyl-homocysteine + H+ in the cytosol. rxn03397_c0 (EC 2.1.1.201), encoded by WP_066639110.1.
- NADPH + O2 + H+ + 2-Octaprenyl-3-methyl-6-methoxy-1,4-benzoquinone -> 2-Octaprenyl-3-methyl-5-hydroxy-6-methoxy-1,4-benzoquinone + H2O + NADP in the cytosol. 2-Octaprenyl-3-methyl-6-methoxy-1,4-benzoquinone ,NADPH2:oxygen oxidoreductase (EC 1.14.13.-), no gene assigned.

Genes: WP_066639110.1, WP_066637148.1, WP_066635794.1, WP_066634097.1, WP_066638779.1, WP_066638798.1, WP_174520465.1, WP_066636225.1, WP_066636223.1, WP_066636227.1